Thiamine metabolism in an organism or community that the file does not name
Subsystem of SRR9275370.asm1 (Gibbons-Lab/2021_microbiome_course_data), a genome-scale metabolic model of an organism or community that the file does not name. It holds 4 reactions and 2 genes.
The model file names no subsystems; reactions are grouped by the subsystem or pathway that their identifiers have in BiGG, VMH, KEGG or MetaCyc, so a group may be only a fragment of its pathway.

- 5-amino-1-(5-phospho-D-ribosyl)imidazole + 2 H+ -> 4-Amino-5-hydroxymethyl-2-methylpyrimidine + Glycolaldehyde + Phosphate in the cytosol. 4 amino 5 hydroxymethyl 2 methylpyrimidine synthetase, encoded by k141_16_16. MetaNetX MNXR95632.
- H2O + Thiamin monophosphate -> Phosphate + Thiamin in the cytosol. Thiamin phosphatase (EC 3.1.3.2), no gene assigned. MetaNetX MNXR138861.
- H2O + Thiamin -> 4-Amino-5-hydroxymethyl-2-methylpyrimidine + 4-Methyl-5-(2-hydroxyethyl)-thiazole + H+ in the cytosol. Thiaminase (EC 3.5.99.2), no gene assigned. MetaNetX MNXR138876.
- L-Cysteine + 1-deoxy-D-xylulose + Oxidized ferredoxin + L-Tyrosine -> 4-Hydroxy-benzyl alcohol + 4-Methyl-5-(2-hydroxyethyl)-thiazole + CO2 + Reduced ferredoxin + H2O + 2 H+ + Ammonium + Pyruvate in the cytosol. Thiazole synthesis from xylulose, encoded by k141_46_77. MetaNetX MNXR104863.